Pathway: Sulfur cycle - Methanospirillum hungatei
KEGG pathway mhu01320
Organism: Methanospirillum hungatei (Prokaryotes > Archaea > Methanobacteriota > Methanospirillum)
Derived from the reference map by orthology, which does not show that the pathway is active here.
Class: Pathway map

Reactions
* 3'-Phosphoadenylyl sulfate => Sulfite. Thioredoxin + 3'-Phosphoadenylyl sulfate <=> Thioredoxin disulfide + Sulfite + Adenosine 3',5'-bisphosphate (R02021, EC 1.8.4.8). Catalysed by phosphoadenosine phosphosulfate reductase: Mhun_2578.
* Hydrogen sulfide => L-Cysteine. O-Acetyl-L-serine + Hydrogen sulfide <=> L-Cysteine + Acetate (R00897, EC 2.5.1.47). Catalysed by cysteine synthase: Mhun_2182.

Modules complete in this genome
* Cysteine biosynthesis, serine => cysteine (M00021)
